One subsystem of AGORA2 Klebsiella pneumoniae subsp pneumoniae KPNIH21, a genome-scale metabolic model of Klebsiella pneumoniae subsp pneumoniae KPNIH21, version 2.01: 18 reactions and 8 genes.
Reactions are grouped by the subsystem they have in other AGORA2 strains.

1. Hydrolysis of L-alanyl-L-aspartate, EC 3.4.11.23
   L-alanyl-L-aspartate + H2O <=> L-alanine + L-aspartate  (cytoplasm)
   Genes: KPNIH21_RS10970 or WP_002904806.1 or KPNIH21_RS19060 or KPNIH21_RS17260 or KPNIH21_RS05850 or KPNIH21_RS13025 or KPNIH21_RS27920 or KPNIH21_RS10545 or KPNIH21_RS27920

2. Hydrolysis of L-alanyl-L-glutamine, EC 3.4.11.23
   L-alanyl-L-glutamine + H2O <=> L-alanine + L-glutamine  (cytoplasm)
   Genes: KPNIH21_RS10970 or WP_002904806.1 or KPNIH21_RS19060 or KPNIH21_RS17260 or KPNIH21_RS05850 or KPNIH21_RS13025 or KPNIH21_RS27920 or KPNIH21_RS10545 or KPNIH21_RS27920

3. Hydrolysis of L-alanyl-L-glutamate, EC 3.4.11.23
   L-alanyl-L-glutamate + H2O <=> L-alanine + L-glutamate  (cytoplasm)
   Genes: KPNIH21_RS19060 or WP_002904806.1 or KPNIH21_RS10970 or KPNIH21_RS17260 or KPNIH21_RS05850 or KPNIH21_RS13025 or KPNIH21_RS27920 or KPNIH21_RS10545 or KPNIH21_RS27920

4. Hydrolysis of L-alanylglycine, EC 3.4.11.23
   L-alanylglycine + H2O <=> L-alanine + Glycine  (cytoplasm)
   Genes: WP_002904806.1 or KPNIH21_RS19060 or KPNIH21_RS10970 or KPNIH21_RS17260 or KPNIH21_RS05850 or KPNIH21_RS13025 or KPNIH21_RS27920 or KPNIH21_RS10545 or KPNIH21_RS27920

5. Hydrolysis of L-alanyl-L-histidine, EC 3.4.11.23
   L-alanyl-L-histidine + H2O <=> L-alanine + L-histidine  (cytoplasm)
   Genes: KPNIH21_RS10970 or WP_002904806.1 or KPNIH21_RS19060 or KPNIH21_RS17260 or KPNIH21_RS05850 or KPNIH21_RS13025 or KPNIH21_RS27920 or KPNIH21_RS10545 or KPNIH21_RS27920

6. Hydrolysis of L-alanyl-L-leucine, EC 3.4.11.23
   L-alanyl-L-leucine + H2O <=> L-alanine + L-leucine  (cytoplasm)
   Genes: KPNIH21_RS10970 or KPNIH21_RS19060 or WP_002904806.1 or KPNIH21_RS17260 or KPNIH21_RS05850 or KPNIH21_RS13025 or KPNIH21_RS27920 or KPNIH21_RS10545 or KPNIH21_RS27920

7. Hydrolysis of L-alanyl-L-threonine, EC 3.4.11.23
   L-alanyl-L-threonine + H2O <=> L-alanine + L-threonine  (cytoplasm)
   Genes: KPNIH21_RS19060 or WP_002904806.1 or KPNIH21_RS10970 or KPNIH21_RS17260 or KPNIH21_RS05850 or KPNIH21_RS13025 or KPNIH21_RS27920 or KPNIH21_RS10545 or KPNIH21_RS27920

8. Hydrolysis of L-methionyl-L-alanine, EC 3.4.11.23
   H2O + L-methionyl-L-alanine <=> L-alanine + L-methionine  (cytoplasm)
   Genes: KPNIH21_RS10970 or KPNIH21_RS19060 or WP_002904806.1 or KPNIH21_RS17260 or KPNIH21_RS05850 or KPNIH21_RS13025 or KPNIH21_RS27920 or KPNIH21_RS10545 or KPNIH21_RS27920

9. Hydrolysis of Glycyl-L-methionine, EC 3.4.11.23
   Glycyl-L-methionine + H2O <=> Glycine + L-methionine  (cytoplasm)
   Genes: KPNIH21_RS10970 or WP_002904806.1 or KPNIH21_RS19060 or KPNIH21_RS17260 or KPNIH21_RS05850 or KPNIH21_RS13025 or KPNIH21_RS27920 or KPNIH21_RS10545 or KPNIH21_RS27920

10. Hydrolysis of Glycyl-L-asparagine, EC 3.4.11.23
   Glycyl-L-asparagine + H2O <=> L-asparagine + Glycine  (cytoplasm)
   Genes: KPNIH21_RS19060 or WP_002904806.1 or KPNIH21_RS10970 or KPNIH21_RS17260 or KPNIH21_RS05850 or KPNIH21_RS13025 or KPNIH21_RS27920 or KPNIH21_RS10545 or KPNIH21_RS27920

11. Hydrolysis of Glycyl-L-aspartate, EC 3.4.11.23
   Glycyl-L-aspartate + H2O <=> L-aspartate + Glycine  (cytoplasm)
   Genes: KPNIH21_RS10970 or WP_002904806.1 or KPNIH21_RS19060 or KPNIH21_RS17260 or KPNIH21_RS05850 or KPNIH21_RS13025 or KPNIH21_RS27920 or KPNIH21_RS10545 or KPNIH21_RS27920

12. Hydrolysis of Glycyl-L-glutamine, EC 3.4.11.23
   Glycyl-L-glutamine + H2O <=> L-glutamine + Glycine  (cytoplasm)
   Genes: KPNIH21_RS10970 or KPNIH21_RS19060 or WP_002904806.1 or KPNIH21_RS17260 or KPNIH21_RS05850 or KPNIH21_RS13025 or KPNIH21_RS27920 or KPNIH21_RS10545 or KPNIH21_RS27920

13. Hydrolysis of Glycyl-L-glutamate, EC 3.4.11.23
   Glycyl-L-glutamate + H2O <=> L-glutamate + Glycine  (cytoplasm)
   Genes: KPNIH21_RS19060 or WP_002904806.1 or KPNIH21_RS10970 or KPNIH21_RS17260 or KPNIH21_RS05850 or KPNIH21_RS13025 or KPNIH21_RS27920 or KPNIH21_RS10545 or KPNIH21_RS27920

14. Hydrolysis of Glycylleucine, EC 3.4.11.2
   Glycylleucine + H2O <=> Glycine + L-leucine  (cytoplasm)
   Genes: KPNIH21_RS19060 or WP_002904806.1 or KPNIH21_RS10970 or KPNIH21_RS17260 or KPNIH21_RS05850 or KPNIH21_RS13025 or KPNIH21_RS27920 or KPNIH21_RS10545 or KPNIH21_RS27920

15. Hydrolysis of Glycylphenylalanine, EC 3.4.11.2
   Glycylphenylalanine + H2O <=> Glycine + L-phenylalanine  (cytoplasm)
   Genes: WP_002904806.1 or KPNIH21_RS19060 or KPNIH21_RS10970 or KPNIH21_RS17260 or KPNIH21_RS05850 or KPNIH21_RS13025 or KPNIH21_RS27920 or KPNIH21_RS10545 or KPNIH21_RS27920

16. Hydrolysis of Prolylglycine, EC 3.4.13.18
   Glycylproline + H2O <=> Glycine + L-proline  (cytoplasm)
   Genes: KPNIH21_RS10970 or KPNIH21_RS19060 or WP_002904806.1 or KPNIH21_RS17260 or KPNIH21_RS05850 or KPNIH21_RS13025 or KPNIH21_RS27920 or KPNIH21_RS10545 or KPNIH21_RS27920

17. Hydrolysis of Glycyl-L-tyrosine, EC 3.4.11.23
   Glycyl-L-tyrosine + H2O <=> Glycine + L-tyrosine  (cytoplasm)
   Genes: KPNIH21_RS19060 or WP_002904806.1 or KPNIH21_RS10970 or KPNIH21_RS17260 or KPNIH21_RS05850 or KPNIH21_RS13025 or KPNIH21_RS27920 or KPNIH21_RS10545 or KPNIH21_RS27920

18. Gly-Cys aminopeptidase
   Gly-Cys + H2O => L-cysteine + Glycine  (cytoplasm)
   Genes: KPNIH21_RS10970 or WP_002904806.1 or KPNIH21_RS19060 or KPNIH21_RS17260 or KPNIH21_RS05850 or KPNIH21_RS13025 or KPNIH21_RS27920 or KPNIH21_RS10545 or KPNIH21_RS27920

Subsystem: Peptide metabolism